One subsystem of AGORA2 Helicobacter pylori Hp A 6, a genome-scale metabolic model of Helicobacter pylori Hp A 6, version 2.01: 4 reactions and 2 genes.
Reactions are grouped by the subsystem they have in other AGORA2 strains.

1. GTP:alpha-D-glucose-1-phosphate guanylyltransferase
   D-Glucose 1-phosphate + GTP + proton => GDP-glucose + Diphosphate  (cytoplasm)
   Genes: DV51_RS03860

2. Glucose-1-Phosphate Thymidylyltransferase, EC 2.7.7.24
   dTTP + D-Glucose 1-phosphate + proton => dTDP-glucose(2-) + Diphosphate  (cytoplasm)

3. DTDPglucose 4, 6-Dehydratase, EC 4.2.1.46
   dTDP-glucose(2-) => dTDP-4-dehydro-6-deoxy-alpha-D-glucose(2-) + Water  (cytoplasm)

4. UDP-4-amino-4-deoxy-L-arabinose--oxoglutarate aminotransferase
   L-glutamate + UDP-4-ketopentose <=> 2-Oxoglutarate + UDP-4-amino-4-deoxy-L-arabinose  (cytoplasm)
   Genes: WP_000712896.1

Genes: DV51_RS03860, WP_000712896.1

Subsystem: Nucleotide sugar metabolism